Pathway: Fatty acid metabolism - Rahnella aceris Y9602
KEGG pathway rah01212
Organism: Rahnella aceris Y9602 (Prokaryotes > Bacteria > Enterobacteria > Rahnella)
The steps and any description are KEGG's general ones. This genome's genes are matched to them by orthology.
Class: Pathway map

Fatty acid biosynthesis, elongation (module M00083, complete in this genome):
1. Acetyl-[acyl-carrier protein] + Malonyl-[acyl-carrier protein] => Acetoacetyl-[acp]. Acetyl-[acyl-carrier protein] + Malonyl-[acyl-carrier protein] <=> Acetoacetyl-[acp] + CO2 + Acyl-carrier protein (R04355, EC 2.3.1.179, 2.3.1.41). Catalysed by 3-oxoacyl-[acyl-carrier-protein] synthase I: Rahaq_0908, Rahaq_1217; 3-oxoacyl-[acyl-carrier-protein] synthase II: Rahaq_0911, Rahaq_2953, Rahaq_4365.
2. Acetoacetyl-[acp] => (3R)-3-Hydroxybutanoyl-[acyl-carrier protein]. (3R)-3-Hydroxybutanoyl-[acyl-carrier protein] + NADP+ <=> Acetoacetyl-[acp] + NADPH + H+ (R04533, EC 1.1.1.100). Catalysed by 3-oxoacyl-[acyl-carrier protein] reductase: Rahaq_0910, Rahaq_1672, Rahaq_2075, Rahaq_2325, Rahaq_2955, Rahaq_4055.
3. (3R)-3-Hydroxybutanoyl-[acyl-carrier protein] => But-2-enoyl-[acyl-carrier protein]. (3R)-3-Hydroxybutanoyl-[acyl-carrier protein] <=> But-2-enoyl-[acyl-carrier protein] + H2O (R04428, EC 4.2.1.59). Catalysed by 3-hydroxyacyl-[acyl-carrier protein] dehydratase / trans-2-decenoyl-[acyl-carrier protein] isomerase: Rahaq_1548; 3-hydroxyacyl-[acyl-carrier-protein] dehydratase: Rahaq_0874.
4. But-2-enoyl-[acyl-carrier protein] => Butyryl-[acp]. Butyryl-[acp] + NAD+ <=> But-2-enoyl-[acyl-carrier protein] + NADH + H+ (R04429, EC 1.3.1.9). Catalysed by enoyl-[acyl-carrier protein] reductase / trans-2-enoyl-CoA reductase (NAD+): Rahaq_4751.
5. Butyryl-[acp] + Malonyl-[acyl-carrier protein] => 3-Oxohexanoyl-[acp]. Butyryl-[acp] + Malonyl-[acyl-carrier protein] <=> 3-Oxohexanoyl-[acp] + CO2 + Acyl-carrier protein (R04952, EC 2.3.1.179, 2.3.1.41). Catalysed by 3-oxoacyl-[acyl-carrier-protein] synthase I: Rahaq_0908, Rahaq_1217; 3-oxoacyl-[acyl-carrier-protein] synthase II: Rahaq_0911, Rahaq_2953, Rahaq_4365.
6. 3-Oxohexanoyl-[acp] => (3R)-3-Hydroxyhexanoyl-[acyl-carrier protein]. (3R)-3-Hydroxyhexanoyl-[acyl-carrier protein] + NADP+ <=> 3-Oxohexanoyl-[acp] + NADPH + H+ (R04953, EC 1.1.1.100). Catalysed by 3-oxoacyl-[acyl-carrier protein] reductase: Rahaq_0910, Rahaq_1672, Rahaq_2075, Rahaq_2325, Rahaq_2955, Rahaq_4055.
7. (3R)-3-Hydroxyhexanoyl-[acyl-carrier protein] => trans-Hex-2-enoyl-[acp]. (3R)-3-Hydroxyhexanoyl-[acyl-carrier protein] <=> trans-Hex-2-enoyl-[acp] + H2O (R04954, EC 4.2.1.59). Catalysed by 3-hydroxyacyl-[acyl-carrier protein] dehydratase / trans-2-decenoyl-[acyl-carrier protein] isomerase: Rahaq_1548; 3-hydroxyacyl-[acyl-carrier-protein] dehydratase: Rahaq_0874.
8. trans-Hex-2-enoyl-[acp] => Hexanoyl-[acp]. Hexanoyl-[acp] + NAD+ <=> trans-Hex-2-enoyl-[acp] + NADH + H+ (R04955, EC 1.3.1.9). Catalysed by enoyl-[acyl-carrier protein] reductase / trans-2-enoyl-CoA reductase (NAD+): Rahaq_4751.
9. Hexanoyl-[acp] + Malonyl-[acyl-carrier protein] => 3-Oxooctanoyl-[acp]. Hexanoyl-[acp] + Malonyl-[acyl-carrier protein] <=> 3-Oxooctanoyl-[acp] + CO2 + Acyl-carrier protein (R04957, EC 2.3.1.179, 2.3.1.41). Catalysed by 3-oxoacyl-[acyl-carrier-protein] synthase I: Rahaq_0908, Rahaq_1217; 3-oxoacyl-[acyl-carrier-protein] synthase II: Rahaq_0911, Rahaq_2953, Rahaq_4365.
10. 3-Oxooctanoyl-[acp] => (3R)-3-Hydroxyoctanoyl-[acyl-carrier protein]. (3R)-3-Hydroxyoctanoyl-[acyl-carrier protein] + NADP+ <=> 3-Oxooctanoyl-[acp] + NADPH + H+ (R04536, EC 1.1.1.100). Catalysed by 3-oxoacyl-[acyl-carrier protein] reductase: Rahaq_0910, Rahaq_1672, Rahaq_2075, Rahaq_2325, Rahaq_2955, Rahaq_4055.
11. (3R)-3-Hydroxyoctanoyl-[acyl-carrier protein] => trans-Oct-2-enoyl-[acp]. (3R)-3-Hydroxyoctanoyl-[acyl-carrier protein] <=> trans-Oct-2-enoyl-[acp] + H2O (R04537, EC 4.2.1.59). Catalysed by 3-hydroxyacyl-[acyl-carrier protein] dehydratase / trans-2-decenoyl-[acyl-carrier protein] isomerase: Rahaq_1548; 3-hydroxyacyl-[acyl-carrier-protein] dehydratase: Rahaq_0874.
12. trans-Oct-2-enoyl-[acp] => Octanoyl-[acp]. Octanoyl-[acp] + NAD+ <=> trans-Oct-2-enoyl-[acp] + NADH + H+ (R04958, EC 1.3.1.9). Catalysed by enoyl-[acyl-carrier protein] reductase / trans-2-enoyl-CoA reductase (NAD+): Rahaq_4751.
13. Octanoyl-[acp] + Malonyl-[acyl-carrier protein] => 3-Oxodecanoyl-[acp]. Octanoyl-[acp] + Malonyl-[acyl-carrier protein] <=> 3-Oxodecanoyl-[acp] + CO2 + Acyl-carrier protein (R04960, EC 2.3.1.179, 2.3.1.41). Catalysed by 3-oxoacyl-[acyl-carrier-protein] synthase I: Rahaq_0908, Rahaq_1217; 3-oxoacyl-[acyl-carrier-protein] synthase II: Rahaq_0911, Rahaq_2953, Rahaq_4365.
14. 3-Oxodecanoyl-[acp] => (3R)-3-Hydroxydecanoyl-[acyl-carrier protein]. (3R)-3-Hydroxydecanoyl-[acyl-carrier protein] + NADP+ <=> 3-Oxodecanoyl-[acp] + NADPH (R04534, EC 1.1.1.100). Catalysed by 3-oxoacyl-[acyl-carrier protein] reductase: Rahaq_0910, Rahaq_1672, Rahaq_2075, Rahaq_2325, Rahaq_2955, Rahaq_4055.
15. (3R)-3-Hydroxydecanoyl-[acyl-carrier protein] => trans-Dec-2-enoyl-[acp]. (3R)-3-Hydroxydecanoyl-[acyl-carrier protein] <=> trans-Dec-2-enoyl-[acp] + H2O (R04535, EC 4.2.1.59). Catalysed by 3-hydroxyacyl-[acyl-carrier protein] dehydratase / trans-2-decenoyl-[acyl-carrier protein] isomerase: Rahaq_1548; 3-hydroxyacyl-[acyl-carrier-protein] dehydratase: Rahaq_0874.
16. trans-Dec-2-enoyl-[acp] => Decanoyl-[acp]. Decanoyl-[acp] + NAD+ <=> trans-Dec-2-enoyl-[acp] + NADH + H+ (R04961, EC 1.3.1.9). Catalysed by enoyl-[acyl-carrier protein] reductase / trans-2-enoyl-CoA reductase (NAD+): Rahaq_4751.
17. Decanoyl-[acp] + Malonyl-[acyl-carrier protein] => 3-Oxododecanoyl-[acp]. Decanoyl-[acp] + Malonyl-[acyl-carrier protein] <=> 3-Oxododecanoyl-[acp] + CO2 + Acyl-carrier protein (R04963, EC 2.3.1.179, 2.3.1.41). Catalysed by 3-oxoacyl-[acyl-carrier-protein] synthase I: Rahaq_0908, Rahaq_1217; 3-oxoacyl-[acyl-carrier-protein] synthase II: Rahaq_0911, Rahaq_2953, Rahaq_4365.
18. 3-Oxododecanoyl-[acp] => (3R)-3-Hydroxydodecanoyl-[acyl-carrier protein]. (3R)-3-Hydroxydodecanoyl-[acyl-carrier protein] + NADP+ <=> 3-Oxododecanoyl-[acp] + NADPH + H+ (R04964, EC 1.1.1.100). Catalysed by 3-oxoacyl-[acyl-carrier protein] reductase: Rahaq_0910, Rahaq_1672, Rahaq_2075, Rahaq_2325, Rahaq_2955, Rahaq_4055.
19. (3R)-3-Hydroxydodecanoyl-[acyl-carrier protein] => trans-Dodec-2-enoyl-[acp]. (3R)-3-Hydroxydodecanoyl-[acyl-carrier protein] <=> trans-Dodec-2-enoyl-[acp] + H2O (R04965, EC 4.2.1.59). Catalysed by 3-hydroxyacyl-[acyl-carrier protein] dehydratase / trans-2-decenoyl-[acyl-carrier protein] isomerase: Rahaq_1548; 3-hydroxyacyl-[acyl-carrier-protein] dehydratase: Rahaq_0874.
20. trans-Dodec-2-enoyl-[acp] => Dodecanoyl-[acyl-carrier protein]. Dodecanoyl-[acyl-carrier protein] + NAD+ <=> trans-Dodec-2-enoyl-[acp] + NADH + H+ (R04724, EC 1.3.1.9). Catalysed by enoyl-[acyl-carrier protein] reductase / trans-2-enoyl-CoA reductase (NAD+): Rahaq_4751.
21. Dodecanoyl-[acyl-carrier protein] + Malonyl-[acyl-carrier protein] => 3-Oxotetradecanoyl-[acp]. Dodecanoyl-[acyl-carrier protein] + Malonyl-[acyl-carrier protein] <=> 3-Oxotetradecanoyl-[acp] + CO2 + Acyl-carrier protein (R04726, EC 2.3.1.179, 2.3.1.41). Catalysed by 3-oxoacyl-[acyl-carrier-protein] synthase I: Rahaq_0908, Rahaq_1217; 3-oxoacyl-[acyl-carrier-protein] synthase II: Rahaq_0911, Rahaq_2953, Rahaq_4365.
22. 3-Oxotetradecanoyl-[acp] => (3R)-3-Hydroxytetradecanoyl-[acyl-carrier protein]. (3R)-3-Hydroxytetradecanoyl-[acyl-carrier protein] + NADP+ <=> 3-Oxotetradecanoyl-[acp] + NADPH + H+ (R04566, EC 1.1.1.100). Catalysed by 3-oxoacyl-[acyl-carrier protein] reductase: Rahaq_0910, Rahaq_1672, Rahaq_2075, Rahaq_2325, Rahaq_2955, Rahaq_4055.
23. (3R)-3-Hydroxytetradecanoyl-[acyl-carrier protein] => trans-Tetradec-2-enoyl-[acp]. (3R)-3-Hydroxytetradecanoyl-[acyl-carrier protein] <=> trans-Tetradec-2-enoyl-[acp] + H2O (R04568, EC 4.2.1.59). Catalysed by 3-hydroxyacyl-[acyl-carrier protein] dehydratase / trans-2-decenoyl-[acyl-carrier protein] isomerase: Rahaq_1548; 3-hydroxyacyl-[acyl-carrier-protein] dehydratase: Rahaq_0874.
24. trans-Tetradec-2-enoyl-[acp] => Tetradecanoyl-[acp]. Tetradecanoyl-[acp] + NAD+ <=> trans-Tetradec-2-enoyl-[acp] + NADH + H+ (R04966, EC 1.3.1.9). Catalysed by enoyl-[acyl-carrier protein] reductase / trans-2-enoyl-CoA reductase (NAD+): Rahaq_4751.
25. Tetradecanoyl-[acp] + Malonyl-[acyl-carrier protein] => 3-Oxohexadecanoyl-[acp]. Tetradecanoyl-[acp] + Malonyl-[acyl-carrier protein] <=> 3-Oxohexadecanoyl-[acp] + CO2 + Acyl-carrier protein (R04968, EC 2.3.1.179, 2.3.1.41). Catalysed by 3-oxoacyl-[acyl-carrier-protein] synthase I: Rahaq_0908, Rahaq_1217; 3-oxoacyl-[acyl-carrier-protein] synthase II: Rahaq_0911, Rahaq_2953, Rahaq_4365.
26. 3-Oxohexadecanoyl-[acp] => (3R)-3-Hydroxypalmitoyl-[acyl-carrier protein]. (3R)-3-Hydroxypalmitoyl-[acyl-carrier protein] + NADP+ <=> 3-Oxohexadecanoyl-[acp] + NADPH + H+ (R04543, EC 1.1.1.100). Catalysed by 3-oxoacyl-[acyl-carrier protein] reductase: Rahaq_0910, Rahaq_1672, Rahaq_2075, Rahaq_2325, Rahaq_2955, Rahaq_4055.
27. (3R)-3-Hydroxypalmitoyl-[acyl-carrier protein] => trans-Hexadec-2-enoyl-[acp]. (3R)-3-Hydroxypalmitoyl-[acyl-carrier protein] <=> trans-Hexadec-2-enoyl-[acp] + H2O (R04544, EC 4.2.1.59). Catalysed by 3-hydroxyacyl-[acyl-carrier protein] dehydratase / trans-2-decenoyl-[acyl-carrier protein] isomerase: Rahaq_1548; 3-hydroxyacyl-[acyl-carrier-protein] dehydratase: Rahaq_0874.
28. trans-Hexadec-2-enoyl-[acp] => Hexadecanoyl-[acp]. Hexadecanoyl-[acp] + NAD+ <=> trans-Hexadec-2-enoyl-[acp] + NADH + H+ (R04969, EC 1.3.1.9). Catalysed by enoyl-[acyl-carrier protein] reductase / trans-2-enoyl-CoA reductase (NAD+): Rahaq_4751.

beta-Oxidation (module M00087, complete in this genome):
1. Palmitoyl-CoA => trans-Hexadec-2-enoyl-CoA. Palmitoyl-CoA + FAD <=> trans-Hexadec-2-enoyl-CoA + FADH2 (R01279, EC 1.3.8.7, 1.3.99.-). Catalysed by acyl-CoA dehydrogenase: Rahaq_4688, Rahaq_4692; acyl-CoA dehydrogenase: Rahaq_0952.
2. trans-Hexadec-2-enoyl-CoA <=> (S)-3-Hydroxyhexadecanoyl-CoA. (S)-3-Hydroxyhexadecanoyl-CoA <=> trans-Hexadec-2-enoyl-CoA + H2O (R04738, EC 4.2.1.17). Catalysed by 3-hydroxyacyl-CoA dehydrogenase / enoyl-CoA hydratase / 3-hydroxybutyryl-CoA epimerase: Rahaq_1207; 3-hydroxyacyl-CoA dehydrogenase / enoyl-CoA hydratase / 3-hydroxybutyryl-CoA epimerase / enoyl-CoA isomerase: Rahaq_4149.
3. (S)-3-Hydroxyhexadecanoyl-CoA <=> 3-Oxopalmitoyl-CoA. (S)-3-Hydroxyhexadecanoyl-CoA + NAD+ <=> 3-Oxopalmitoyl-CoA + NADH + H+ (R04737, EC 1.1.1.35). Catalysed by 3-hydroxyacyl-CoA dehydrogenase / enoyl-CoA hydratase / 3-hydroxybutyryl-CoA epimerase: Rahaq_1207; 3-hydroxyacyl-CoA dehydrogenase / enoyl-CoA hydratase / 3-hydroxybutyryl-CoA epimerase / enoyl-CoA isomerase: Rahaq_4149.
4. 3-Oxopalmitoyl-CoA <=> Tetradecanoyl-CoA + Acetyl-CoA. Tetradecanoyl-CoA + Acetyl-CoA <=> CoA + 3-Oxopalmitoyl-CoA (R03991, EC 2.3.1.16). Catalysed by acetyl-CoA acyltransferase: Rahaq_1206, Rahaq_4150.
5. Tetradecanoyl-CoA => trans-Tetradec-2-enoyl-CoA. Tetradecanoyl-CoA + FAD <=> trans-Tetradec-2-enoyl-CoA + FADH2 (R03990, EC 1.3.8.7, 1.3.99.-). Catalysed by acyl-CoA dehydrogenase: Rahaq_4688, Rahaq_4692; acyl-CoA dehydrogenase: Rahaq_0952.
6. trans-Tetradec-2-enoyl-CoA <=> (S)-3-Hydroxytetradecanoyl-CoA. (S)-3-Hydroxytetradecanoyl-CoA <=> trans-Tetradec-2-enoyl-CoA + H2O (R04740, EC 4.2.1.17). Catalysed by 3-hydroxyacyl-CoA dehydrogenase / enoyl-CoA hydratase / 3-hydroxybutyryl-CoA epimerase: Rahaq_1207; 3-hydroxyacyl-CoA dehydrogenase / enoyl-CoA hydratase / 3-hydroxybutyryl-CoA epimerase / enoyl-CoA isomerase: Rahaq_4149.
7. (S)-3-Hydroxytetradecanoyl-CoA <=> 3-Oxotetradecanoyl-CoA. (S)-3-Hydroxytetradecanoyl-CoA + NAD+ <=> 3-Oxotetradecanoyl-CoA + NADH (R04739, EC 1.1.1.35). Catalysed by 3-hydroxyacyl-CoA dehydrogenase / enoyl-CoA hydratase / 3-hydroxybutyryl-CoA epimerase: Rahaq_1207; 3-hydroxyacyl-CoA dehydrogenase / enoyl-CoA hydratase / 3-hydroxybutyryl-CoA epimerase / enoyl-CoA isomerase: Rahaq_4149.
8. 3-Oxotetradecanoyl-CoA <=> Lauroyl-CoA + Acetyl-CoA. Lauroyl-CoA + Acetyl-CoA <=> CoA + 3-Oxotetradecanoyl-CoA (R03858, EC 2.3.1.16). Catalysed by acetyl-CoA acyltransferase: Rahaq_1206, Rahaq_4150.
9. Lauroyl-CoA => 2-trans-Dodecenoyl-CoA. Lauroyl-CoA + FAD <=> 2-trans-Dodecenoyl-CoA + FADH2 (R03857, EC 1.3.8.7, 1.3.99.-). Catalysed by acyl-CoA dehydrogenase: Rahaq_4688, Rahaq_4692; acyl-CoA dehydrogenase: Rahaq_0952.
10. 2-trans-Dodecenoyl-CoA <=> (S)-3-Hydroxydodecanoyl-CoA. (S)-3-Hydroxydodecanoyl-CoA <=> 2-trans-Dodecenoyl-CoA + H2O (R04170, EC 4.2.1.17). Catalysed by 3-hydroxyacyl-CoA dehydrogenase / enoyl-CoA hydratase / 3-hydroxybutyryl-CoA epimerase: Rahaq_1207; 3-hydroxyacyl-CoA dehydrogenase / enoyl-CoA hydratase / 3-hydroxybutyryl-CoA epimerase / enoyl-CoA isomerase: Rahaq_4149.
11. (S)-3-Hydroxydodecanoyl-CoA <=> 3-Oxododecanoyl-CoA. (S)-3-Hydroxydodecanoyl-CoA + NAD+ <=> 3-Oxododecanoyl-CoA + NADH + H+ (R04741, EC 1.1.1.35). Catalysed by 3-hydroxyacyl-CoA dehydrogenase / enoyl-CoA hydratase / 3-hydroxybutyryl-CoA epimerase: Rahaq_1207; 3-hydroxyacyl-CoA dehydrogenase / enoyl-CoA hydratase / 3-hydroxybutyryl-CoA epimerase / enoyl-CoA isomerase: Rahaq_4149.
12. 3-Oxododecanoyl-CoA <=> Decanoyl-CoA + Acetyl-CoA. Decanoyl-CoA + Acetyl-CoA <=> CoA + 3-Oxododecanoyl-CoA (R04742, EC 2.3.1.16). Catalysed by acetyl-CoA acyltransferase: Rahaq_1206, Rahaq_4150.
13. Decanoyl-CoA => trans-Dec-2-enoyl-CoA. Decanoyl-CoA + FAD <=> trans-Dec-2-enoyl-CoA + FADH2 (R04754, EC 1.3.8.7, 1.3.99.-). Catalysed by acyl-CoA dehydrogenase: Rahaq_4688, Rahaq_4692; acyl-CoA dehydrogenase: Rahaq_0952.
14. trans-Dec-2-enoyl-CoA <=> (S)-Hydroxydecanoyl-CoA. (S)-Hydroxydecanoyl-CoA <=> trans-Dec-2-enoyl-CoA + H2O (R04744, EC 4.2.1.17). Catalysed by 3-hydroxyacyl-CoA dehydrogenase / enoyl-CoA hydratase / 3-hydroxybutyryl-CoA epimerase: Rahaq_1207; 3-hydroxyacyl-CoA dehydrogenase / enoyl-CoA hydratase / 3-hydroxybutyryl-CoA epimerase / enoyl-CoA isomerase: Rahaq_4149.
15. (S)-Hydroxydecanoyl-CoA <=> 3-Oxodecanoyl-CoA. Reaction R04743. No gene is listed for this step.
16. 3-Oxodecanoyl-CoA <=> Octanoyl-CoA + Acetyl-CoA. Octanoyl-CoA + Acetyl-CoA <=> CoA + 3-Oxodecanoyl-CoA (R03778, EC 2.3.1.16). Catalysed by acetyl-CoA acyltransferase: Rahaq_1206, Rahaq_4150.
17. Octanoyl-CoA => trans-Oct-2-enoyl-CoA. Octanoyl-CoA + FAD <=> trans-Oct-2-enoyl-CoA + FADH2 (R03777, EC 1.3.8.7, 1.3.99.-). Catalysed by acyl-CoA dehydrogenase: Rahaq_4688, Rahaq_4692; acyl-CoA dehydrogenase: Rahaq_0952.
18. trans-Oct-2-enoyl-CoA <=> (S)-3-Hydroxyoctanoyl-CoA. (S)-3-Hydroxyoctanoyl-CoA <=> trans-Oct-2-enoyl-CoA + H2O (R04746, EC 4.2.1.17). Catalysed by 3-hydroxyacyl-CoA dehydrogenase / enoyl-CoA hydratase / 3-hydroxybutyryl-CoA epimerase: Rahaq_1207; 3-hydroxyacyl-CoA dehydrogenase / enoyl-CoA hydratase / 3-hydroxybutyryl-CoA epimerase / enoyl-CoA isomerase: Rahaq_4149.
19. (S)-3-Hydroxyoctanoyl-CoA <=> 3-Oxooctanoyl-CoA. (S)-3-Hydroxyoctanoyl-CoA + NAD+ <=> 3-Oxooctanoyl-CoA + NADH + H+ (R04745, EC 1.1.1.35). Catalysed by 3-hydroxyacyl-CoA dehydrogenase / enoyl-CoA hydratase / 3-hydroxybutyryl-CoA epimerase: Rahaq_1207; 3-hydroxyacyl-CoA dehydrogenase / enoyl-CoA hydratase / 3-hydroxybutyryl-CoA epimerase / enoyl-CoA isomerase: Rahaq_4149.
20. 3-Oxooctanoyl-CoA <=> Hexanoyl-CoA + Acetyl-CoA. Hexanoyl-CoA + Acetyl-CoA <=> CoA + 3-Oxooctanoyl-CoA (R04747, EC 2.3.1.16). Catalysed by acetyl-CoA acyltransferase: Rahaq_1206, Rahaq_4150.
21. Hexanoyl-CoA => trans-Hex-2-enoyl-CoA. Hexanoyl-CoA + FAD <=> trans-Hex-2-enoyl-CoA + FADH2 (R04751, EC 1.3.8.7, 1.3.99.-). Catalysed by acyl-CoA dehydrogenase: Rahaq_4688, Rahaq_4692; acyl-CoA dehydrogenase: Rahaq_0952.
22. trans-Hex-2-enoyl-CoA <=> (S)-Hydroxyhexanoyl-CoA. (S)-Hydroxyhexanoyl-CoA <=> trans-Hex-2-enoyl-CoA + H2O (R04749, EC 4.2.1.17). Catalysed by 3-hydroxyacyl-CoA dehydrogenase / enoyl-CoA hydratase / 3-hydroxybutyryl-CoA epimerase: Rahaq_1207; 3-hydroxyacyl-CoA dehydrogenase / enoyl-CoA hydratase / 3-hydroxybutyryl-CoA epimerase / enoyl-CoA isomerase: Rahaq_4149.
23. (S)-Hydroxyhexanoyl-CoA <=> 3-Oxohexanoyl-CoA. (S)-Hydroxyhexanoyl-CoA + NAD+ <=> 3-Oxohexanoyl-CoA + NADH + H+ (R04748, EC 1.1.1.35). Catalysed by 3-hydroxyacyl-CoA dehydrogenase / enoyl-CoA hydratase / 3-hydroxybutyryl-CoA epimerase: Rahaq_1207; 3-hydroxyacyl-CoA dehydrogenase / enoyl-CoA hydratase / 3-hydroxybutyryl-CoA epimerase / enoyl-CoA isomerase: Rahaq_4149.
24. 3-Oxohexanoyl-CoA <=> Butanoyl-CoA + Acetyl-CoA. Acetyl-CoA + Butanoyl-CoA <=> CoA + 3-Oxohexanoyl-CoA (R01177, EC 2.3.1.16). Catalysed by acetyl-CoA acyltransferase: Rahaq_1206, Rahaq_4150.
25. Butanoyl-CoA <=> Crotonoyl-CoA. Butanoyl-CoA + FAD <=> FADH2 + Crotonoyl-CoA (R01175, EC 1.3.8.7, 1.3.99.-). Catalysed by acyl-CoA dehydrogenase: Rahaq_4688, Rahaq_4692; acyl-CoA dehydrogenase: Rahaq_0952.
26. Crotonoyl-CoA <=> (S)-3-Hydroxybutanoyl-CoA. (S)-3-Hydroxybutanoyl-CoA <=> Crotonoyl-CoA + H2O (R03026, EC 4.2.1.17). Catalysed by 3-hydroxyacyl-CoA dehydrogenase / enoyl-CoA hydratase / 3-hydroxybutyryl-CoA epimerase: Rahaq_1207; 3-hydroxyacyl-CoA dehydrogenase / enoyl-CoA hydratase / 3-hydroxybutyryl-CoA epimerase / enoyl-CoA isomerase: Rahaq_4149.
27. (S)-3-Hydroxybutanoyl-CoA <=> Acetoacetyl-CoA. (S)-3-Hydroxybutanoyl-CoA + NAD+ <=> Acetoacetyl-CoA + NADH + H+ (R01975, EC 1.1.1.35). Catalysed by 3-hydroxyacyl-CoA dehydrogenase / enoyl-CoA hydratase / 3-hydroxybutyryl-CoA epimerase: Rahaq_1207; 3-hydroxyacyl-CoA dehydrogenase / enoyl-CoA hydratase / 3-hydroxybutyryl-CoA epimerase / enoyl-CoA isomerase: Rahaq_4149.
28. Acetoacetyl-CoA <=> Acetyl-CoA. 2 Acetyl-CoA <=> CoA + Acetoacetyl-CoA (R00238, EC 2.3.1.16). Catalysed by acetyl-CoA acyltransferase: Rahaq_1206, Rahaq_4150.

Fatty acid biosynthesis, initiation (module M00082, complete in this genome):
1. Acetyl-CoA => Malonyl-CoA. ATP + Acetyl-CoA + HCO3- <=> ADP + Orthophosphate + Malonyl-CoA (R00742, EC 6.4.1.2). Catalysed by acetyl-CoA carboxylase, biotin carboxylase subunit: Rahaq_4020; acetyl-CoA carboxylase carboxyl transferase subunit alpha: Rahaq_0879; acetyl-CoA carboxylase carboxyl transferase subunit beta: Rahaq_1230; acetyl-CoA carboxylase biotin carboxyl carrier protein: Rahaq_4019.
2. Malonyl-CoA => Malonyl-[acyl-carrier protein]. Malonyl-CoA + Acyl-carrier protein <=> CoA + Malonyl-[acyl-carrier protein] (R01626, EC 2.3.1.39). Catalysed by [acyl-carrier-protein] S-malonyltransferase: Rahaq_2956.
3. From the substrate of step 1: Acetyl-CoA => Acetyl-[acyl-carrier protein]. Reaction R01624. No gene is listed for this step.
4. Acetyl-[acyl-carrier protein] + Malonyl-[acyl-carrier protein] => Acetoacetyl-[acp]. Reaction R04355 (Rahaq_0908, Rahaq_1217, Rahaq_0911, Rahaq_2953, Rahaq_4365), as in step 1 of module M00083.
  Alternative to steps 3-4: Acetyl-CoA + Malonyl-[acyl-carrier protein] => Acetoacetyl-[acp]. Acetyl-CoA + Malonyl-[acyl-carrier protein] <=> Acetoacetyl-[acp] + CoA + CO2 (R10707, EC 2.3.1.180). Catalysed by 3-oxoacyl-[acyl-carrier-protein] synthase III: Rahaq_2957, Rahaq_4682, Rahaq_4691, Rahaq_4694.

Further reactions:
  Hexadecanoic acid => Palmitoyl-CoA. ATP + Hexadecanoic acid + CoA <=> AMP + Palmitoyl-CoA + Diphosphate (R01280, EC 6.2.1.3). Catalysed by long-chain-fatty-acid---CoA ligase: Rahaq_2004, Rahaq_3744.
  Hexadecanoyl-[acp] => 3-Oxostearoyl-[acp]. Hexadecanoyl-[acp] + Malonyl-[acyl-carrier protein] <=> 3-Oxostearoyl-[acp] + Acyl-carrier protein + CO2 (R07762, EC 2.3.1.179, 2.3.1.41). Catalysed by 3-oxoacyl-[acyl-carrier-protein] synthase I: Rahaq_0908, Rahaq_1217; 3-oxoacyl-[acyl-carrier-protein] synthase II: Rahaq_0911, Rahaq_2953, Rahaq_4365.
  3-Oxostearoyl-[acp] => (3R)-3-Hydroxyoctadecanoyl-[acyl-carrier protein]. 3-Oxostearoyl-[acp] + NADPH + H+ <=> (3R)-3-Hydroxyoctadecanoyl-[acyl-carrier protein] + NADP+ (R07763, EC 1.1.1.100). Catalysed by 3-oxoacyl-[acyl-carrier protein] reductase: Rahaq_0910, Rahaq_1672, Rahaq_2075, Rahaq_2325, Rahaq_2955, Rahaq_4055.
  (3R)-3-Hydroxyoctadecanoyl-[acyl-carrier protein] => (2E)-Octadecenoyl-[acp]. (3R)-3-Hydroxyoctadecanoyl-[acyl-carrier protein] <=> (2E)-Octadecenoyl-[acp] + H2O (R07764, EC 2.3.1.-, 4.2.1.-). Catalysed by 3-hydroxyacyl-[acyl-carrier-protein] dehydratase: Rahaq_0874.

Modules complete in this genome:
  beta-Oxidation, acyl-CoA synthesis (M00086)
  Fatty acid biosynthesis, initiation (M00082)
  Fatty acid biosynthesis, elongation (M00083)
  beta-Oxidation (M00087)

Related pathways:
  Citrate cycle (TCA cycle)
